Fatty acid elongation in Lacticaseibacillus camelliae DSM 22697 = JCM 13995
Subsystem of Lactobacillus camelliae DSM 22697 = JCM 13995 (Tjmoutinho/Lactobacillus), a genome-scale metabolic model of Lacticaseibacillus camelliae DSM 22697 = JCM 13995. It holds 6 reactions and 1 gene.
The model file names no subsystems; reactions are grouped by the subsystem or pathway that their identifiers have in BiGG, VMH, KEGG or MetaCyc, so a group may be only a fragment of its pathway.

- Acetyl-CoA + Hexanoyl-CoA <-> CoA + 3-Oxooctanoyl-CoA in the cytosol. Hexanoyl-CoA:acetyl-CoA C-acyltransferase (EC 2.3.1.16), encoded by 1423730_._4_._peg_._2444.
- Acetyl-CoA + Octanoyl-CoA <-> CoA + 3-Oxodecanoyl-CoA in the cytosol. Octanoyl-CoA:acetyl-CoA C-acyltransferase (EC 2.3.1.16), encoded by 1423730_._4_._peg_._2444.
- Acetyl-CoA + Myristoyl-CoA <-> CoA + 3-Oxopalmitoyl-CoA in the cytosol. myristoyl-CoA:acetylCoA C-myristoyltransferase (EC 2.3.1.155, 2.3.1.16), encoded by 1423730_._4_._peg_._2444.
- Acetyl-CoA + Decanoyl-CoA <-> CoA + 3-Oxododecanoyl-CoA in the cytosol. Decanoyl-CoA:acetyl-CoA C-acyltransferase (EC 2.3.1.16), encoded by 1423730_._4_._peg_._2444.
- Acetyl-CoA + Butyryl-CoA <-> CoA + 3-Oxohexanoyl-CoA in the cytosol. butanoyl-CoA:acetyl-CoA C-butanoyltransferase (EC 2.3.1.16, 2.3.1.9), encoded by 1423730_._4_._peg_._2444 or 1423730_._4_._peg_._2444.
- Acetyl-CoA + Lauroyl-CoA <-> CoA + 3-Oxotetradecanoyl-CoA in the cytosol. Lauroyl-CoA:acetyl-CoA C-acyltransferase (EC 2.3.1.16), encoded by 1423730_._4_._peg_._2444.